AGORA 1.03 Actinomyces oris K20: Pentose phosphate pathway
Organism: Actinomyces oris K20
16 reactions and 15 genes.

1. Deoxyribokinase (DRBK), EC 2.7.1.15
   ATP + 2-deoxy-D-ribose → 2-deoxy-D-ribose 5-phosphate(2-) + ADP + proton  (cytosol)
   Genes: g.27961.CDS.380

2. 2-Deoxy-D-ribose-5-phosphate acetaldehyde-lyase (DRPAr)
   2-deoxy-D-ribose 5-phosphate(2-) ⇌ acetaldehyde + Glyceraldehyde 3-phosphate  (cytosol)
   Genes: g.27961.CDS.1880 or g.27961.CDS.1706

3. Transaldolase (TALA), EC 2.2.1.2
   Glyceraldehyde 3-phosphate + Sedoheptulose 7-phosphate ⇌ D-Erythrose 4-phosphate + D-Fructose 6-phosphate  (cytosol)
   Genes: g.27961.CDS.1886

4. Sedoheptulose 1,7-bisphosphate D-glyceraldehyde-3-phosphate-lyase (FBA3), EC 4.1.2, 4.1.2.13
   Sedoheptulose 1,7-bisphosphate ⇌ Dihydroxyacetone phosphate + D-Erythrose 4-phosphate  (cytosol)
   Genes: g.27961.CDS.1741

5. Transketolase (TKT1), EC 2.2.1.1
   alpha-D-Ribose 5-phosphate + D-xylulose 5-phosphate(2-) ⇌ Glyceraldehyde 3-phosphate + Sedoheptulose 7-phosphate  (cytosol)
   Genes: unknown gene

6. ATPSedoheptulose 7-phosphate 1-phosphotransferase (PFK_3), EC 2.7.1, 2.7.1.11
   ATP + Sedoheptulose 7-phosphate → ADP + proton + Sedoheptulose 1,7-bisphosphate  (cytosol)
   Genes: g.27961.CDS.1235

7. beta-D-Glucose-6-phosphateNADP+ 1-oxoreductase (G6PBDH), EC 1.1.1.363, 1.1.1.49
   beta-D-glucose 6-phosphate + Nicotinamide adenine dinucleotide phosphate ⇌ 6-phospho-D-glucono-1,5-lactone + proton + Nicotinamide adenine dinucleotide phosphate - reduced  (cytosol)
   Genes: g.27961.CDS.1381

8. Glucose 6-Phosphate Dehydrogenase (G6PDH2r), EC 1.1.1.363, 1.1.1.49
   D-Glucose 6-phosphate + Nicotinamide adenine dinucleotide phosphate ⇌ 6-phospho-D-glucono-1,5-lactone + proton + Nicotinamide adenine dinucleotide phosphate - reduced  (cytosol)
   Genes: g.27961.CDS.1381

9. 6-Phosphogluconolactonase (PGL), EC 3.1.1.31
   6-phospho-D-glucono-1,5-lactone + Water → 6-Phospho-D-gluconate + proton  (cytosol)
   Genes: g.27961.CDS.1685

10. Phosphogluconate Dehydrogenase (GND), EC 1.1.1.351, 1.1.1.44
   6-Phospho-D-gluconate + Nicotinamide adenine dinucleotide phosphate → carbon dioxide + Nicotinamide adenine dinucleotide phosphate - reduced + D-ribulose 5-phosphate(2-)  (cytosol)
   Genes: g.27961.CDS.1229

11. Ribulose 5-Phosphate 3-Epimerase (RPE), EC 5.1.3.1
   D-ribulose 5-phosphate(2-) ⇌ D-xylulose 5-phosphate(2-)  (cytosol)
   Genes: g.27961.CDS.1202 or (g.27961.CDS.1010 or g.27961.CDS.1650)

12. Ribose-5-Phosphate Isomerase (RPI), EC 5.3.1.6
   alpha-D-Ribose 5-phosphate ⇌ D-ribulose 5-phosphate(2-)  (cytosol)
   Genes: g.27961.CDS.109 or g.27961.CDS.95

13. phosphogluconate dehydrogenase, NAD-dependent (GND2)
   6-Phospho-D-gluconate + Nicotinamide adenine dinucleotide → carbon dioxide + Nicotinamide adenine dinucleotide - reduced + D-ribulose 5-phosphate(2-)  (cytosol)
   Genes: g.27961.CDS.1229

14. Phosphopentomutase (PPM), EC 5.4.2, 5.4.2.2, 5.4.2.7
   alpha-D-Ribose 1-phosphate ⇌ alpha-D-Ribose 5-phosphate  (cytosol)

15. Phosphoribosylpyrophosphate Synthetase (PRPPS), EC 2.7.6.1
   ATP + alpha-D-Ribose 5-phosphate ⇌ AMP + proton + 5-Phospho-alpha-D-ribose 1-diphosphate  (cytosol)
   Genes: g.27961.CDS.940

16. Ribokinase (RBK), EC 2.7.1.15
   ATP + D-ribose → ADP + proton + alpha-D-Ribose 5-phosphate  (cytosol)
   Genes: g.27961.CDS.380